One subsystem of AGORA2 Salmonella enterica subsp enterica serovar Montevideo str CT 02035320, a genome-scale metabolic model of Salmonella enterica subsp enterica serovar Montevideo str CT 02035320, version 2.01: 10 reactions and 15 genes.

- L-alanine <=> D-alanine in the cytosol. Alanine Racemase (EC 5.1.1.1), encoded by 984242.3.296.peg or 984242.3.3755.peg.
- 2 D-alanine + ATP => ADP + D-Alanyl-D-alanine + H+ + phosphate in the cytosol. D-alanine--D-alanine ligase (EC 6.3.2.4), no gene assigned.
- D-alanine + FAD + H2O => FADH2 + Ammonium + Pyruvate in the cytosol. D-Amino acid dehydrogenase (EC 1.4.99.1), encoded by QX46_RS01450.
- N(omega)-(L-Arginino)succinate <=> L-arginine + Fumarate in the cytosol. Argininosuccinate Lyase (EC 4.3.2.1), encoded by 984242.3.1945_25.peg or 984242.3.2347_26.peg.
- L-aspartate + ATP + L-citrulline => AMP + N(omega)-(L-Arginino)succinate + H+ + Diphosphate in the cytosol. Argininosuccinate Synthase (EC 6.3.4.5), encoded by 984242.3.3206_23.peg.
- L-aspartate + ATP + L-glutamine + H2O => AMP + L-asparagine + L-glutamate + H+ + Diphosphate in the cytosol. Asparagine Synthase (Glutamine-Hydrolysing) (EC 6.3.5.4), encoded by 984242.3.924_11.peg.
- L-asparagine + H2O => L-aspartate + Ammonium in the cytosol. L-Asparagine Amidohydrolase / Cyanoamino Acid Metabolism / Nitrogen Metabolism Ec:3.5.1.1 Ec:3.5.1.38, encoded by 984242.3.1261_15.peg or 984242.3.1865_16.peg or 984242.3.371_15.peg.
- L-aspartate + ATP + Ammonium => AMP + L-asparagine + H+ + Diphosphate in the cytosol. asparagine synthetase (EC 6.3.1.1), encoded by 984242.3.4238.peg.
- L-aspartate => Fumarate + Ammonium in the cytosol. L-aspartase (EC 4.3.1.1), encoded by QX46_RS17945.
- 2-Oxoglutarate + L-aspartate <=> L-glutamate + Oxaloacetate in the cytosol. Aspartate Transaminase (EC 2.6.1.1), encoded by 984242.3.2036.peg or 984242.3.2081.peg or 984242.3.2846.peg.

Genes: 984242.3.296.peg, 984242.3.3755.peg, 984242.3.1945_25.peg, 984242.3.2347_26.peg, 984242.3.3206_23.peg, 984242.3.924_11.peg, 984242.3.4238.peg, QX46_RS17945, 984242.3.2036.peg, 984242.3.2081.peg, 984242.3.2846.peg, QX46_RS01450, 984242.3.1261_15.peg, 984242.3.1865_16.peg, 984242.3.371_15.peg

Subsystem: Alanine and aspartate metabolism